E. coli iJR904 (bioasp/meneco-pp): Exchange/demand reaction
Organism: an organism or community that the file does not name
101 reactions.
The model file names no subsystems; reactions are grouped by the subsystem or pathway that their identifiers have in BiGG, VMH, KEGG or MetaCyc, so a group may be only a fragment of its pathway.

Boundary reactions, extraorganism, both ways: (S)-Propane-1,2-diol; 1,5-Diaminopentane; Meso-2,6-Diaminoheptanedioate; 2-Dehydro-3-deoxy-D-gluconate; Acetate; N-Acetyl-D-glucosamine; N-Acetylneuraminate; Adenine; Adenosine; 2-Oxoglutarate; ala-D; ala-L; Allantoin; AMP C10H12N5O7P; arab-L; arg-L; asn-L; asp-L; Butyrate (n-C4:0); Cob(I)alamin; Choline C5H14NO; Citrate; L-Carnitine; Cytosine; cys-L; dad-2; Deoxycytidine; Deoxyguanosine; Deoxyinosine; Dimethyl sulfide; Dimethyl sulfoxide; Ethanol; Formate; D-Fructose; fuc1p-L; fuc-L; Fumarate; D-Galactose; galct-D; galctn-D; Galactitol; D-Galacturonate; D-Glucosamine; Gamma-butyrobetaine; D-Gluconate; D-Glucarate; D-Glucuronate; gln-L; glu-L; Glycine; Glycine betaine; Glycerol 3-phosphate; Glycerol; Glycolate C2H3O3; Guanosine; H2O; Hexadecanoate (n-C16:0); his-L; idon-L; ile-L; Potassium; lac-D; lac-L; Lactose C12H22O11; leu-L; lys-L; mal-L; Maltose C12H22O11; Maltotriose C18H32O16; D-Mannose 6-phosphate; Melibiose C12H22O11; met-D; Sodium; Nicotinate; Ammonium; NMN C11H14N2O8P; Nitrite; Nitrate; O2; phe-L; Phosphate; pro-L; Pyruvate; rib-D; L-Rhamnose; ser-D; ser-L; Sulfate; Spermidine; Succinate; Sucrose C12H22O11; Taurine C2H7NO3S; thr-L; Trehalose; Thiosulfate; Tetradecanoate (n-C14:0); Uracil; Uridine; val-L; Xanthine; Xanthosine.